A KEGG organism pathway
Organism: Paenibacillus sp. FSL P4-0081 (Prokaryotes > Bacteria > Bacilli > Paenibacillus)
Derived from the reference map by orthology, which does not show that the pathway is active here.

## Reactions
* L-Tyrosine => L-Tyrosyl-tRNA(Tyr). ATP + L-Tyrosine + tRNA(Tyr) <=> AMP + Diphosphate + L-Tyrosyl-tRNA(Tyr) (R02918, EC 6.1.1.1). Catalysed by tyrosyl-tRNA synthetase: P40081_09550.
* L-Alanine => L-Alanyl-tRNA. ATP + L-Alanine + tRNA(Ala) <=> AMP + Diphosphate + L-Alanyl-tRNA (R03038, EC 6.1.1.7). Catalysed by alanyl-tRNA synthetase: alaS (P40081_09705), P40081_17995.
* L-Arginine => L-Arginyl-tRNA(Arg). ATP + L-Arginine + tRNA(Arg) <=> AMP + Diphosphate + L-Arginyl-tRNA(Arg) (R03646, EC 6.1.1.19). Catalysed by arginyl-tRNA synthetase: argS (P40081_00570), P40081_30800.
* L-Asparagine => L-Asparaginyl-tRNA(Asn). ATP + L-Asparagine + tRNA(Asn) <=> AMP + Diphosphate + L-Asparaginyl-tRNA(Asn) (R03648, EC 6.1.1.22). Catalysed by asparaginyl-tRNA synthetase: P40081_23455.
* L-Asparaginyl-tRNA(Asn) => L-Aspartyl-tRNA(Asn). L-Asparaginyl-tRNA(Asn) + L-Glutamate + Orthophosphate + ADP <=> L-Aspartyl-tRNA(Asn) + L-Glutamine + ATP + H2O (R04212, EC 6.3.5.6). Catalysed by aspartyl-tRNA(Asn)/glutamyl-tRNA(Gln) amidotransferase subunit A: gatA (P40081_32830); aspartyl-tRNA(Asn)/glutamyl-tRNA(Gln) amidotransferase subunit B: P40081_32825; aspartyl-tRNA(Asn)/glutamyl-tRNA(Gln) amidotransferase subunit C: P40081_32835.
* L-Cysteine => L-Cysteinyl-tRNA(Cys). ATP + L-Cysteine + tRNA(Cys) <=> AMP + Diphosphate + L-Cysteinyl-tRNA(Cys) (R03650, EC 6.1.1.16). Catalysed by cysteinyl-tRNA synthetase: P40081_34285.
* L-Glutamate => L-Glutamyl-tRNA(Gln). ATP + L-Glutamate + tRNA(Gln) <=> AMP + Diphosphate + L-Glutamyl-tRNA(Gln) (R03651, EC 6.1.1.24). Catalysed by nondiscriminating glutamyl-tRNA synthetase: P40081_34295.
* L-Glutamine => Glutaminyl-tRNA. ATP + L-Glutamine + tRNA(Gln) <=> AMP + Diphosphate + Glutaminyl-tRNA (R03652, EC 6.1.1.18). Catalysed by glutaminyl-tRNA synthetase: P40081_33530, P40081_35335.
* Glutaminyl-tRNA => L-Glutamyl-tRNA(Gln). Glutaminyl-tRNA + L-Glutamate + Orthophosphate + ADP <=> L-Glutamyl-tRNA(Gln) + L-Glutamine + ATP + H2O (R03905, EC 6.3.5.7). Catalysed by aspartyl-tRNA(Asn)/glutamyl-tRNA(Gln) amidotransferase subunit A: gatA; aspartyl-tRNA(Asn)/glutamyl-tRNA(Gln) amidotransferase subunit B: P40081_32825; aspartyl-tRNA(Asn)/glutamyl-tRNA(Gln) amidotransferase subunit C: P40081_32835.
* Glycine => Glycyl-tRNA(Gly). ATP + Glycine + tRNA(Gly) <=> AMP + Diphosphate + Glycyl-tRNA(Gly) (R03654, EC 6.1.1.14). Catalysed by glycyl-tRNA synthetase alpha chain: P40081_29120; glycyl-tRNA synthetase beta chain: P40081_29115.
* L-Histidine => L-Histidyl-tRNA(His). ATP + L-Histidine + tRNA(His) <=> AMP + Diphosphate + L-Histidyl-tRNA(His) (R03655, EC 6.1.1.21). Catalysed by histidyl-tRNA synthetase: P40081_12340, P40081_29805.
* L-Isoleucine => L-Isoleucyl-tRNA(Ile). ATP + L-Isoleucine + tRNA(Ile) <=> AMP + Diphosphate + L-Isoleucyl-tRNA(Ile) (R03656, EC 6.1.1.5). Catalysed by isoleucyl-tRNA synthetase: P40081_28785.
* L-Leucine => L-Leucyl-tRNA. ATP + L-Leucine + tRNA(Leu) <=> AMP + Diphosphate + L-Leucyl-tRNA (R03657, EC 6.1.1.4). Catalysed by leucyl-tRNA synthetase: P40081_29515.
* L-Lysine => L-Lysyl-tRNA. ATP + L-Lysine + tRNA(Lys) <=> AMP + Diphosphate + L-Lysyl-tRNA (R03658, EC 6.1.1.6). Catalysed by lysyl-tRNA synthetase, class I: P40081_17965; lysyl-tRNA synthetase, class II: P40081_00395.
* L-Methionine => L-Methionyl-tRNA. ATP + L-Methionine + tRNA(Met) <=> AMP + Diphosphate + L-Methionyl-tRNA (R03659, EC 6.1.1.10). Catalysed by methionyl-tRNA synthetase: P40081_24730, P40081_15595.
* L-Methionyl-tRNA + 10-Formyltetrahydrofolate <=> Tetrahydrofolate + N-Formylmethionyl-tRNA (R03940, EC 2.1.2.9). Catalysed by methionyl-tRNA formyltransferase: P40081_15935.
* L-Phenylalanine => L-Phenylalanyl-tRNA(Phe). ATP + L-Phenylalanine + tRNA(Phe) <=> AMP + Diphosphate + L-Phenylalanyl-tRNA(Phe) (R03660, EC 6.1.1.20). Catalysed by phenylalanyl-tRNA synthetase alpha chain: pheS (P40081_09955); phenylalanyl-tRNA synthetase beta chain: P40081_09960.
* L-Proline => L-Prolyl-tRNA(Pro). ATP + L-Proline + tRNA(Pro) <=> AMP + Diphosphate + L-Prolyl-tRNA(Pro) (R03661, EC 6.1.1.15). Catalysed by prolyl-tRNA synthetase: P40081_21690, P40081_20510.
* L-Serine => L-Seryl-tRNA(Ser). ATP + L-Serine + tRNA(Ser) <=> AMP + Diphosphate + L-Seryl-tRNA(Ser) (R03662, EC 6.1.1.11). Catalysed by seryl-tRNA synthetase: P40081_00435, P40081_02740.
* L-Threonine => L-Threonyl-tRNA(Thr). ATP + L-Threonine + tRNA(Thr) <=> AMP + Diphosphate + L-Threonyl-tRNA(Thr) (R03663, EC 6.1.1.3). Catalysed by threonyl-tRNA synthetase: P40081_17870, P40081_10360.
* L-Tryptophan => L-Tryptophanyl-tRNA(Trp). ATP + L-Tryptophan + tRNA(Trp) <=> AMP + Diphosphate + L-Tryptophanyl-tRNA(Trp) (R03664, EC 6.1.1.2). Catalysed by tryptophanyl-tRNA synthetase: P40081_31790, P40081_13890.
* L-Valine => L-Valyl-tRNA(Val). ATP + L-Valine + tRNA(Val) <=> AMP + Diphosphate + L-Valyl-tRNA(Val) (R03665, EC 6.1.1.9). Catalysed by valyl-tRNA synthetase: valS (P40081_30260).
* L-Aspartate => L-Aspartyl-tRNA(Asp). tRNA(Asp) + L-Aspartate + ATP <=> L-Aspartyl-tRNA(Asp) + Diphosphate + AMP (R05577, EC 6.1.1.12). Catalysed by aspartyl-tRNA synthetase: P40081_29800.
* L-Glutamate => L-Glutamyl-tRNA(Glu). tRNA(Glu) + L-Glutamate + ATP <=> L-Glutamyl-tRNA(Glu) + Diphosphate + AMP (R05578, EC 6.1.1.24). Catalysed by nondiscriminating glutamyl-tRNA synthetase: P40081_34295.
* L-Serine => L-Seryl-tRNA(Sec). ATP + L-Serine + tRNA(Sec) <=> AMP + Diphosphate + L-Seryl-tRNA(Sec) (R08218, EC 6.1.1.11). Catalysed by seryl-tRNA synthetase: P40081_00435, P40081_02740.
* L-Seryl-tRNA(Sec) => L-Selenocysteinyl-tRNA(Sec). L-Seryl-tRNA(Sec) + Selenophosphoric acid <=> L-Selenocysteinyl-tRNA(Sec) + Orthophosphate (R08219, EC 2.9.1.1). Catalysed by L-seryl-tRNA(Ser) seleniumtransferase: P40081_33305.

## Other genes on the map
* P40081_00660: tRNA-Ala [K14218]
* P40081_34370: tRNA-Ala [K14218]
* P40081_33935: tRNA-Ala [K14218]
* P40081_11560: tRNA-Ala [K14218]
* P40081_04840: tRNA-Arg [K14219]
* P40081_30045: tRNA-Arg [K14219]
* P40081_33880: tRNA-Arg [K14219]
* P40081_00890: tRNA-Arg [K14219]
* P40081_30705: tRNA-Arg [K14219]
* P40081_30805: tRNA-Arg [K14219]
* P40081_04790: tRNA-Asn [K14220]
* P40081_32780: tRNA-Asn [K14220]
* P40081_33920: tRNA-Asn [K14220]
* P40081_06890: tRNA-Asn [K14220]
* P40081_00690: tRNA-Asp [K14221]
* P40081_04815: tRNA-Asp [K14221]
* P40081_30055: tRNA-Asp [K14221]
* P40081_32755: tRNA-Asp [K14221]
* P40081_32710: tRNA-Cys [K14222]
* P40081_33900: tRNA-Gln [K14223]
* P40081_04820: tRNA-Gln [K14223]
* P40081_32720: tRNA-Gln [K14223]
* P40081_04800: tRNA-Glu [K14224]
* P40081_30070: tRNA-Glu [K14224]
* P40081_06945: tRNA-Glu [K14224]
* P40081_32770: tRNA-Glu [K14224]
* P40081_33910: tRNA-Glu [K14224]
* P40081_04835: tRNA-Gly [K14225]
* P40081_32715: tRNA-Gly [K14225]
* P40081_33885: tRNA-Gly [K14225]
* P40081_30050: tRNA-Gly [K14225]
* P40081_07935: tRNA-Gly [K14225]
* P40081_33870: tRNA-Gly [K14225]
* P40081_04850: tRNA-Gly [K14225]
* P40081_32725: tRNA-His [K14226]
* P40081_32730: tRNA-His [K14226]
* P40081_00655: tRNA-Ile [K14227]
* P40081_33940: tRNA-Ile [K14227]
* P40081_04785: tRNA-Ile [K14227]
* P40081_32705: tRNA-Leu [K14228]
* P40081_30040: tRNA-Leu [K14228]
* P40081_28275: tRNA-Leu [K14228]
* P40081_04830: tRNA-Leu [K14228]
* P40081_33890: tRNA-Leu [K14228]
* P40081_01355: tRNA-Leu [K14228]
* P40081_12405: tRNA-Leu [K14228]
* P40081_12955: tRNA-Leu [K14228]
* P40081_06950: tRNA-Leu [K14228]
* P40081_07105: tRNA-Leu [K14228]
* P40081_11660: tRNA-Lys [K14229]
* P40081_11565: tRNA-Lys [K14229]
* P40081_04825: tRNA-Lys [K14229]
* P40081_00705: tRNA-Lys [K14229]
* P40081_33895: tRNA-Lys [K14229]
* P40081_00675: tRNA-Met [K14230]
* P40081_04810: tRNA-Met [K14230]
* P40081_28690: tRNA-Met [K14230]
* P40081_32760: tRNA-Met [K14230]
* P40081_30060: tRNA-Met [K14230]
* P40081_28685: tRNA-Met [K14230]
* P40081_00695: tRNA-Phe [K14231]
* P40081_32750: tRNA-Phe [K14231]
* P40081_04845: tRNA-Pro [K14232]
* P40081_33875: tRNA-Pro [K14232]
* P40081_33865: tRNA-Pro [K14232]
* P40081_09685: tRNA-Pro [K14232]
* P40081_00440: tRNA-Ser [K14233]
* P40081_04795: tRNA-Ser [K14233]
* P40081_32775: tRNA-Ser [K14233]
* P40081_37435: tRNA-Ser [K14233]
* P40081_00670: tRNA-Ser [K14233]
* P40081_06895: tRNA-Ser [K14233]
* P40081_00685: tRNA-Thr [K14234]
* P40081_32745: tRNA-Thr [K14234]
* P40081_02775: tRNA-Thr [K14234]
* P40081_33915: tRNA-Thr [K14234]
* P40081_32735: tRNA-Trp [K14235]
* P40081_00700: tRNA-Tyr [K14236]
* P40081_32740: tRNA-Tyr [K14236]
* P40081_00680: tRNA-Val [K14237]
* P40081_32765: tRNA-Val [K14237]
* P40081_04805: tRNA-Val [K14237]
* P40081_33905: tRNA-Val [K14237]
* P40081_30065: tRNA-Val [K14237]
* P40081_15565: tRNA-Val [K14237]

This pathway is Aminoacyl-tRNA biosynthesis - Paenibacillus sp. FSL P4-0081.
KEGG pathway paen00970
Class: Genetic Information Processing > Translation
